1318743.3 (emmamglass/ProbioticsAndWomensHealth): Ubiquinone and other terpenoid-quinone biosynthesis
Organism: Bartonella ancashensis
16 reactions and 11 genes.
The model file names no subsystems; reactions are grouped by the subsystem or pathway that their identifiers have in BiGG, VMH, KEGG or MetaCyc, so a group may be only a fragment of its pathway.
The model names genes by KEGG entries, such as banc:PU02_0489. These are probably homologs, not this organism's own genes.

1. S-Adenosyl-L-Methione:Demethylmenaquinone Methyltransferase, EC 2.1.1.163
   2dmmq7 + S-Adenosyl-L-methionine <=> mql7 + S-Adenosyl-homocysteine + H+  (cytosol)
   Genes: banc:PU02_0489

2. R08774, EC 2.1.1.201
   2-Polyprenyl-6-methoxy-1,4-benzoquinone + S-Adenosyl-L-methionine <=> 2-Polyprenyl-3-methyl-6-methoxy-1,4-benzoquinone + S-Adenosyl-homocysteine + H+  (cytosol)
   Genes: banc:PU02_0489

3. S-adenosyl-L-methione:demethylmenaquinol methyltransferase, EC 2.1.1.163
   Demethylmenaquinol + S-Adenosyl-L-methionine <=> Menaquinol + S-Adenosyl-homocysteine + H+  (cytosol)
   Genes: banc:PU02_0489

4. R05614, EC 2.1.1.64
   2-Octaprenyl-3-methyl-5-hydroxy-6-methoxy-1,4-benzoquinone + S-Adenosyl-L-methionine <=> Ubiquinone-8 + S-Adenosyl-homocysteine + 3 H+  (cytosol)
   Genes: banc:PU02_1282 or kfl:Kfla_2724

5. S-Adenosyl-L-Methionine:3-(All-Trans-Octaprenyl)Benzene-1,2-Diol 2-O-Methyltransferase, EC 2.1.1.222
   2-Octaprenyl-6-hydroxyphenol + S-Adenosyl-L-methionine <=> 2-Octaprenyl-6-methoxyphenol + S-Adenosyl-homocysteine + H+  (cytosol)
   Genes: banc:PU02_1282 or kfl:Kfla_2724

6. S-Adenosyl-L-Methionine:3-Polyprenylcatechol 1-O-Methyltransferase;, EC 2.1.1.-, 2.1.1.222
   3-Polyprenylcatechol + S-Adenosyl-L-methionine <=> S-Adenosyl-homocysteine + H+ + 2-Polyprenyl-6-methoxyphenol  (cytosol)
   Genes: banc:PU02_1282 or kfl:Kfla_2724

7. R08781, EC 2.1.1.114, 2.1.1.64
   2-Polyprenyl-3-methyl-5-hydroxy-6-methoxy-1,4-benzoquinone + S-Adenosyl-L-methionine <=> S-Adenosyl-homocysteine + Q  (cytosol)
   Genes: banc:PU02_1282 or kfl:Kfla_2724

8. R08773, EC 1.14.13.-
   2-Polyprenyl-6-methoxyphenol + O2 <=> 2-Polyprenyl-6-methoxy-1,4-benzoquinone + H2O  (cytosol)
   Genes: banc:PU02_0970 or banc:PU02_0365

9. Nadh:Menaquinone Oxidoreductase, EC 1.6.5.2
   NADH + H+ + mql7 <=> NAD + Menaquinol  (cytosol)
   Genes: nba:CUN60_06270 or dat:HRM2_16600

10. rxn03397_c, EC 2.1.1.201
   2-Octaprenyl-6-methoxy-1,4-benzoquinone + S-Adenosyl-L-methionine => 2-Octaprenyl-3-methyl-6-methoxy-1,4-benzoquinone + S-Adenosyl-homocysteine + H+  (cytosol)
   Genes: banc:PU02_0489

11. rxn04674, EC 2.1.1.163
   Demethylphylloquinone + S-Adenosyl-L-methionine => Vitamin K1 + S-Adenosyl-homocysteine + H+  (cytosol)
   Genes: banc:PU02_0489

12. 5-Enolpyruvoyl-6-Hydroxy-2-Succinylcyclohex-3-Ene-1-Carboxylate Pyruvate-Lyase [(1R,6R)-6-Hydroxy-2-Succinylcyclohexa-2,4-Diene-1-Carboxylate-Forming], EC 4.2.99.20
   2-Succinyl-5-enolpyruvyl-6-hydroxy-3-cyclohexene-1-carboxylate => SHCHC + Pyruvate  (cytosol)
   Genes: bcy:Bcer98_3492

13. Tyrosine Transaminase, EC 2.6.1.1, 2.6.1.5, 2.6.1.57
   L-Tyrosine + 2-Oxoglutarate <=> p-hydroxyphenylpyruvate + L-Glutamate  (cytosol)
   Genes: banc:PU02_0780

14. 4-Hydroxybenzoyl-CoA hydrolase, EC 3.1.2.23
   4-Hydroxybenzoyl-CoA + H2O => CoA + H+ + 4-Hydroxybenzoate  (cytosol)
   Genes: axe:P40_15100

15. All-Trans-Octaprenyl-Diphosphate:4-Hydroxybenzoate 3-Octaprenyltransferase, EC 2.5.1.-, 2.5.1.39
   4-Hydroxybenzoate + Farnesylfarnesylgeraniol => 3-Octaprenyl-4-hydroxybenzoate + PPi + H+  (cytosol)
   Genes: banc:PU02_1253

16. Polyisopentenylpyrolinate:4-hydroxybenzoate nonaprenyltransferase, EC 2.5.1.-, 2.5.1.39
   Polyprenyl diphosphate + 4-Hydroxybenzoate <=> 4-Hydroxy-3-polyprenylbenzoate + PPi + H+  (cytosol)
   Genes: banc:PU02_1253

Genes: banc:PU02_0489, bcy:Bcer98_3492, banc:PU02_0970, banc:PU02_0365, banc:PU02_0780, banc:PU02_1282, kfl:Kfla_2724, nba:CUN60_06270, dat:HRM2_16600, banc:PU02_1253, axe:P40_15100